One subsystem of ARA (lmarmiesse/TIMViz), a genome-scale metabolic model of Arabidopsis thaliana: 15 reactions and 53 genes.

- CoA + 4-coumarate + ATP -> diphosphate + AMP + 4-coumaroyl-CoA in the cytosol. 4-COUMARATE--COA-LIGASE-RXN (EC 6.2.1.12), encoded by GQT-2318 or GQT-1620 or GQT-1621 or ACOS5 [AT1G62940] or 4CL5 [AT3G21230] or 4CL2 [AT3G21240] or 4CL3 [AT1G65060] or 4CL1 [AT1G51680] or GQT-2318 or GQT-1620 or GQT-1621 or ACOS5 [AT1G62940] or 4CL5 [AT3G21230] or 4CL2 [AT3G21240] or 4CL3 [AT1G65060] or 4CL1 [AT1G51680] or GQT-2318 or GQT-1620 or GQT-1621 or ACOS5 [AT1G62940] or 4CL5 [AT3G21230] or 4CL2 [AT3G21240] or 4CL3 [AT1G65060] or 4CL1 [AT1G51680] or GQT-2318 or GQT-1620 or GQT-1621 or ACOS5 [AT1G62940] or 4CL5 [AT3G21230] or 4CL2 [AT3G21240] or 4CL3 [AT1G65060] or 4CL1 [AT1G51680] or GQT-2318 or GQT-1620 or GQT-1621 or ACOS5 [AT1G62940] or 4CL5 [AT3G21230] or 4CL2 [AT3G21240] or 4CL3 [AT1G65060] or 4CL1 [AT1G51680] or GQT-2318 or GQT-1620 or GQT-1621 or ACOS5 [AT1G62940] or 4CL5 [AT3G21230] or 4CL2 [AT3G21240] or 4CL3 [AT1G65060] or 4CL1 [AT1G51680].
- shikimate + 4-coumaroyl-CoA -> CoA + 4-coumaroylshikimate in the cytosol. 2.3.1.133-RXN, encoded by AT5G57840 or AT3G50300 or AT3G50270 or AT5G07870 or AT5G67150 or AT5G01210 or PEL3 [AT5G23940] or EPS1 [AT5G67160] or HCT [AT5G48930] or AT5G57840 or AT3G50300 or AT3G50270 or AT5G07870 or AT5G67150 or AT5G01210 or PEL3 [AT5G23940] or EPS1 [AT5G67160] or HCT [AT5G48930] or AT5G57840 or AT3G50300 or AT3G50270 or AT5G07870 or AT5G67150 or AT5G01210 or PEL3 [AT5G23940] or EPS1 [AT5G67160] or HCT [AT5G48930] or AT5G57840 or AT3G50300 or AT3G50270 or AT5G07870 or AT5G67150 or AT5G01210 or PEL3 [AT5G23940] or EPS1 [AT5G67160] or HCT [AT5G48930] or AT5G57840 or AT3G50300 or AT3G50270 or AT5G07870 or AT5G67150 or AT5G01210 or PEL3 [AT5G23940] or EPS1 [AT5G67160] or HCT [AT5G48930].
- H+ + oxygen + NADPH + 4-coumaroylshikimate -> H2O + caffeoylshikimate + NADP+ in the cytosol. RXN-2581 (EC 1.14.13.36), encoded by CYP78A7 [AT5G09970] or CYP98A3 [AT2G40890] or CYP78A7 [AT5G09970] or CYP98A3 [AT2G40890] or CYP78A7 [AT5G09970] or CYP98A3 [AT2G40890] or CYP78A7 [AT5G09970] or CYP98A3 [AT2G40890] or CYP78A7 [AT5G09970] or CYP98A3 [AT2G40890].
- CoA + caffeoylshikimate -> caffeoyl-CoA + shikimate in the cytosol. RXN-2621, encoded by AT5G07870 or AT5G01210 or HCT [AT5G48930] or AT5G07870 or AT5G01210 or HCT [AT5G48930] or AT5G07870 or AT5G01210 or HCT [AT5G48930].
- caffeoyl-CoA + S-adenosyl-L-methionine -> H+ + S-adenosyl-L-homocysteine + feruloyl-CoA in the cytosol. CAFFEOYL-COA-O-METHYLTRANSFERASE-RXN (EC 2.1.1.104), encoded by AT4G26220 or AT3G62000 or OMTF3 [AT3G61990] or GQT-2647 or GQT-284 or TSM1 [AT1G67990] or CCoAOMT1 [AT4G34050] or AT4G26220 or AT3G62000 or OMTF3 [AT3G61990] or GQT-2647 or GQT-284 or TSM1 [AT1G67990] or CCoAOMT1 [AT4G34050] or AT4G26220 or AT3G62000 or OMTF3 [AT3G61990] or GQT-2647 or GQT-284 or TSM1 [AT1G67990] or CCoAOMT1 [AT4G34050] or AT4G26220 or AT3G62000 or OMTF3 [AT3G61990] or GQT-2647 or GQT-284 or TSM1 [AT1G67990] or CCoAOMT1 [AT4G34050].
- H+ + feruloyl-CoA + NADPH -> coniferaldehyde + CoA + NADP+ in the cytosol. RXN-1106 (EC 1.2.1.44), encoded by CCR2 [AT1G80820] or GQT-660 or AT1G76470 or AT4G30470 or AT5G14700 or AT2G23910 or CRL1 [AT2G33590] or CRL2 [AT2G33600] or AT2G02400 or CCR1 [AT1G15950].
- H+ + coniferaldehyde + NADPH -> coniferyl alcohol + NADP+ in the cytosol. RXN-11654 (EC 1.1.1.195), encoded by GQT-1033 or CAD6 [AT4G37970] or CAD1 [AT1G72680] or GQT-976 or GQT-120 or ELI3-1 [AT4G37980] or ELI3-2 [AT4G37990] or CAD9 [AT4G39330] or CAD2 [AT2G21730] or CAD3 [AT2G21890] or CAD5 [AT4G34230] or ATCAD4 [AT3G19450].
- H+ + coniferaldehyde + oxygen + NADPH -> H2O + 5-hydroxy-coniferaldehyde + NADP+ in the cytosol. RXN-1142, encoded by CYP84A4 [AT5G04330] or FAH1 [AT4G36220] or CYP84A4 [AT5G04330] or FAH1 [AT4G36220].
- S-adenosyl-L-methionine + 5-hydroxy-coniferaldehyde -> H+ + S-adenosyl-L-homocysteine + sinapaldehyde in the cytosol. RXN-1143 (EC 2.1.1.68), encoded by AT1G33030 or AT1G51990 or GQT-1905 or AT1G33030 or AT1G51990 or GQT-1905.
- H+ + NADPH + oxygen + trans-5-O-(4-coumaroyl)-D-quinate -> trans-5-O-caffeoyl-D-quinate + H2O + NADP+ in the cytosol. 1.14.13.36-RXN, encoded by CYP78A7 [AT5G09970] or CYP98A3 [AT2G40890] or CYP78A7 [AT5G09970] or CYP98A3 [AT2G40890] or CYP78A7 [AT5G09970] or CYP98A3 [AT2G40890].
- trans-5-O-caffeoyl-D-quinate + CoA -> caffeoyl-CoA + L-quinate in the cytosol. RXN-2622, encoded by AT5G07870 or AT5G01210 or HCT [AT5G48930] or AT5G07870 or AT5G01210 or HCT [AT5G48930].
- L-quinate + 4-coumaroyl-CoA -> CoA + trans-5-O-(4-coumaroyl)-D-quinate in the cytosol. RXN-2601 (EC 2.3.1.133), encoded by AT5G01210 or EPS1 [AT5G67160] or PEL3 [AT5G23940] or AT3G50300 or AT5G67150 or AT5G07870 or AT3G50270 or AT5G57840 or HCT [AT5G48930] or AT5G01210 or EPS1 [AT5G67160] or PEL3 [AT5G23940] or AT3G50300 or AT5G67150 or AT5G07870 or AT3G50270 or AT5G57840 or HCT [AT5G48930] or AT5G01210 or EPS1 [AT5G67160] or PEL3 [AT5G23940] or AT3G50300 or AT5G67150 or AT5G07870 or AT3G50270 or AT5G57840 or HCT [AT5G48930].
- H+ + NADPH + 4-coumaroyl-CoA -> CoA + coumaraldehyde + NADP+ in the cytosol. RXN-1101 (EC 1.2.1.44), encoded by CCR2 [AT1G80820] or GQT-660 or AT1G76470 or AT4G30470 or AT5G14700 or AT2G23910 or CRL1 [AT2G33590] or CRL2 [AT2G33600] or AT2G02400 or CCR1 [AT1G15950].
- H+ + NADPH + coumaraldehyde -> 4-coumaryl alcohol + NADP+ in the cytosol. RXN-1102 (EC 1.1.1.195), encoded by CAD9 [AT4G39330] or CAD6 [AT4G37970] or CAD1 [AT1G72680] or GQT-1033 or GQT-976 or GQT-120 or ELI3-1 [AT4G37980] or ELI3-2 [AT4G37990] or CAD2 [AT2G21730] or CAD3 [AT2G21890] or ATCAD4 [AT3G19450] or CAD5 [AT4G34230].
- H+ + NADPH + sinapaldehyde -> sinapyl-alcohol + NADP+ in the cytosol. RXN-1125 (EC 1.1.1.195), encoded by ATCAD4 [AT3G19450] or GQT-1033 or CAD9 [AT4G39330] or CAD6 [AT4G37970] or CAD1 [AT1G72680] or GQT-976 or GQT-120 or ELI3-1 [AT4G37980] or ELI3-2 [AT4G37990] or CAD2 [AT2G21730] or CAD3 [AT2G21890] or CAD5 [AT4G34230].

Subsystem: phenylpropanoid biosynthesis